One subsystem of Path2Models BMID000000140542, a genome-scale metabolic model of Bacillus atrophaeus (strain 1942): 1 reaction and 3 genes.
The model assigns no subsystems; reactions are grouped by the KEGG pathway of their KEGG reaction, so a group may be only a fragment of its pathway. Arrows are two-way because the pipeline did not curate directions.

1. (1S,2R)-1-C-(indol-3-yl)glycerol 3-phosphate D-glyceraldehyde-3-phosphate-lyase, EC 4.1.2.8, 4.2.1.20
   indole + D-glyceraldehyde 3-phosphate <=> (1S,2R)-1-C-(indol-3-yl)glycerol 3-phosphate(2-)  (intracellular)
   Genes: BATR1942_09185 or MetaCyc_GHTA_1838_MONOMER or MetaCyc_GHTA_1839_MONOMER

Subsystem: Benzoxazinoid biosynthesis